Biosynthesis of amino acids - Bradysia coprophila
KEGG pathway bcoo01230
Organism: Bradysia coprophila (Eukaryotes > Animals > Insects > Diptera)
The steps and any description are KEGG's general ones. This genome's genes are matched to them by orthology.
Class: Pathway map

This map presents a modular architecture of the biosynthesis pathways of twenty amino acids, which may be viewed as consisting of the core part and its extensions. The core part is the KEGG module for conversion of three-carbon compounds from glyceraldehyde-3P to pyruvate, together with the pathways around serine and glycine. This KEGG module is the most conserved one in the KEGG MODULE database and is found in almost all the completely sequenced genomes. The extensions are the pathways containing the reaction modules RM001, RM033, RM032, and RM002 for biosynthesis of branched-chain amino acids (left) and basic amino acids (bottom), and the pathways for biosynthesis of histidine and aromatic amino acids (top right). It is interesting to note that the so-called essential amino acids that cannot be synthesized in human and other organisms generally appear in these extensions. Furthermore, the bottom extension of basic amino acids appears to be most divergent containing multiple pathways for lysine biosynthesis and multiple gene sets for arginine biosynthesis.

Glycolysis, core module involving three-carbon compounds (module M00002, complete in this genome):
1) Glycerone phosphate <=> D-Glyceraldehyde 3-phosphate. D-Glyceraldehyde 3-phosphate <=> Glycerone phosphate (R01015, EC 5.3.1.1). Catalysed by triosephosphate isomerase (TIM): Tpi (119067891).
2) D-Glyceraldehyde 3-phosphate <=> 3-Phospho-D-glyceroyl phosphate. D-Glyceraldehyde 3-phosphate + Orthophosphate + NAD+ <=> 3-Phospho-D-glyceroyl phosphate + NADH + H+ (R01061, EC 1.2.1.12). Catalysed by glyceraldehyde 3-phosphate dehydrogenase (phosphorylating): 119072496.
3) 3-Phospho-D-glyceroyl phosphate <=> 3-Phospho-D-glycerate. ATP + 3-Phospho-D-glycerate <=> ADP + 3-Phospho-D-glyceroyl phosphate (R01512, EC 2.7.2.3). Catalysed by phosphoglycerate kinase: 119079827, Pgk (119085939).
4) 3-Phospho-D-glycerate <=> 2-Phospho-D-glycerate. 2-Phospho-D-glycerate <=> 3-Phospho-D-glycerate (R01518, EC 5.4.2.11). Catalysed by 2,3-bisphosphoglycerate-dependent phosphoglycerate mutase: Pglym78 (119067943).
5) 2-Phospho-D-glycerate <=> Phosphoenolpyruvate. 2-Phospho-D-glycerate <=> Phosphoenolpyruvate + H2O (R00658, EC 4.2.1.11). Catalysed by enolase 1/2/3: Eno (119083009).
6) Phosphoenolpyruvate => Pyruvate. ATP + Pyruvate <=> ADP + Phosphoenolpyruvate (R00200, EC 2.7.1.40). Catalysed by pyruvate kinase: 119070442.

Pentose phosphate pathway, non-oxidative phase, fructose-6P => ribose-5P (module M00007, complete in this genome):
1) D-Fructose 6-phosphate + D-Glyceraldehyde 3-phosphate <=> D-Erythrose 4-phosphate + D-Xylulose 5-phosphate (R01067, EC 2.2.1.1). Catalysed by transketolase: 119075006.
2) D-Erythrose 4-phosphate + D-Fructose 6-phosphate <=> Sedoheptulose 7-phosphate + D-Glyceraldehyde 3-phosphate. Sedoheptulose 7-phosphate + D-Glyceraldehyde 3-phosphate <=> D-Erythrose 4-phosphate + D-Fructose 6-phosphate (R08575, EC 2.2.1.2). Catalysed by transaldolase: Taldo (119076942).
3) Sedoheptulose 7-phosphate + D-Glyceraldehyde 3-phosphate <=> D-Ribose 5-phosphate + D-Xylulose 5-phosphate (R01641, EC 2.2.1.1). Catalysed by transketolase: 119075006.
4) D-Xylulose 5-phosphate <=> D-Ribulose 5-phosphate. D-Ribulose 5-phosphate <=> D-Xylulose 5-phosphate (R01529, EC 5.1.3.1). Catalysed by ribulose-phosphate 3-epimerase: Rpe (119079392).
5) D-Ribulose 5-phosphate <=> D-Ribose 5-phosphate. D-Ribose 5-phosphate <=> D-Ribulose 5-phosphate (R01056, EC 5.3.1.6). Catalysed by ribose 5-phosphate isomerase A: Rpi (119071295).

Citrate cycle, first carbon oxidation, oxaloacetate => 2-oxoglutarate (module M00010, complete in this genome):
1) Oxaloacetate + Acetyl-CoA => Citrate. Citrate + CoA <=> Acetyl-CoA + H2O + Oxaloacetate (R00351, EC 2.3.3.1). Catalysed by citrate synthase: kdn (119074621).
2) Citrate => Isocitrate. Citrate <=> cis-Aconitate + H2O (R01325, EC 4.2.1.3). Catalysed by aconitate hydratase: mAcon1 (119066341), 119067974. Then: Isocitrate <=> cis-Aconitate + H2O (R01900, EC 4.2.1.3). Catalysed by aconitate hydratase: mAcon1, 119067974. Alternatively: Citrate <=> Isocitrate (R01324, EC 4.2.1.3). Catalysed by aconitate hydratase: mAcon1, 119067974.
3) Isocitrate => 2-Oxoglutarate. Isocitrate + NADP+ <=> Oxalosuccinate + NADPH + H+ (R01899, EC 1.1.1.42). Catalysed by isocitrate dehydrogenase: 119068476, Idh (119073761). Then: Oxalosuccinate <=> 2-Oxoglutarate + CO2 (R00268, EC 1.1.1.42). Catalysed by isocitrate dehydrogenase: 119068476, Idh. Alternatively: Isocitrate + NADP+ <=> 2-Oxoglutarate + CO2 + NADPH + H+ (R00267, EC 1.1.1.42). Catalysed by isocitrate dehydrogenase: 119068476, Idh. Alternatively: Isocitrate + NAD+ <=> 2-Oxoglutarate + CO2 + NADH + H+ (R00709, EC 1.1.1.41). Catalysed by isocitrate dehydrogenase (NAD+): Idh3b (119069427), Idh3a (119077899), Idh3g (119084347).

Serine biosynthesis, glycerate-3P => serine (module M00020, complete in this genome):
1) 3-Phospho-D-glycerate <=> 3-Phosphonooxypyruvate. 3-Phospho-D-glycerate + NAD+ <=> 3-Phosphonooxypyruvate + NADH + H+ (R01513, EC 1.1.1.95). Catalysed by D-3-phosphoglycerate dehydrogenase / 2-oxoglutarate reductase: 119084573.
2) 3-Phosphonooxypyruvate <=> O-Phospho-L-serine. O-Phospho-L-serine + 2-Oxoglutarate <=> 3-Phosphonooxypyruvate + L-Glutamate (R04173, EC 2.6.1.52). Catalysed by phosphoserine aminotransferase: 119070439.
3) O-Phospho-L-serine => L-Serine. O-Phospho-L-serine + H2O <=> L-Serine + Orthophosphate (R00582, EC 3.1.3.3). Catalysed by phosphoserine phosphatase: aay (119082556).

Proline biosynthesis, glutamate => proline (module M00015, complete in this genome):
1) L-Glutamate => L-Glutamyl 5-phosphate. ATP + L-Glutamate <=> ADP + L-Glutamyl 5-phosphate (R00239, EC 2.7.2.11). Catalysed by delta-1-pyrroline-5-carboxylate synthetase: P5CS (119070900).
2) L-Glutamyl 5-phosphate => L-Glutamate 5-semialdehyde. L-Glutamate 5-semialdehyde + Orthophosphate + NADP+ <=> L-Glutamyl 5-phosphate + NADPH + H+ (R03313, EC 1.2.1.41). Catalysed by delta-1-pyrroline-5-carboxylate synthetase: P5CS.
3) L-Glutamate 5-semialdehyde => (S)-1-Pyrroline-5-carboxylate. L-Glutamate 5-semialdehyde <=> (S)-1-Pyrroline-5-carboxylate + H2O (R03314). Non-enzymatic.
4) (S)-1-Pyrroline-5-carboxylate => L-Proline. L-Proline + NADP+ <=> (S)-1-Pyrroline-5-carboxylate + NADPH + H+ (R01251, EC 1.5.1.2). Catalysed by pyrroline-5-carboxylate reductase: P5cr-2 (119067255), P5cr (119067915).

Cysteine biosynthesis, homocysteine + serine => cysteine (module M00338, complete in this genome):
1) L-Serine + L-Homocysteine => L-Cystathionine. L-Serine + L-Homocysteine <=> L-Cystathionine + H2O (R01290, EC 4.2.1.22). Catalysed by cystathionine beta-synthase: Cbs (119068469), 119073073, 119082167.
2) L-Cystathionine => L-Cysteine. L-Cystathionine + H2O <=> L-Cysteine + Ammonia + 2-Oxobutanoate (R01001, EC 4.4.1.1). Catalysed by cystathionine gamma-lyase: Cth (119067243), 119078837, 119080466, 119082673, 119083403, 119084238.

Further reactions:
* 3-Methyl-2-oxobutanoic acid <=> L-Valine. L-Valine + 2-Oxoglutarate <=> 3-Methyl-2-oxobutanoic acid + L-Glutamate (R01214, EC 2.6.1.42). Catalysed by branched-chain amino acid aminotransferase: Bcat (119069570).
* (S)-3-Methyl-2-oxopentanoic acid <=> L-Isoleucine. L-Isoleucine + 2-Oxoglutarate <=> (S)-3-Methyl-2-oxopentanoic acid + L-Glutamate (R02199, EC 2.6.1.42). Catalysed by branched-chain amino acid aminotransferase: Bcat.
* LL-2,6-Diaminoheptanedioate <=> meso-2,6-Diaminoheptanedioate (R02735, EC 5.1.1.7). Catalysed by diaminopimelate epimerase: 119073606.
* N-(L-Arginino)succinate => L-Arginine + Fumarate. N-(L-Arginino)succinate <=> Fumarate + L-Arginine (R01086, EC 4.3.2.1). Catalysed by argininosuccinate lyase: Argl (119072338).
* L-Threonine => 2-Oxobutanoate. L-Threonine <=> 2-Oxobutanoate + Ammonia (R00996, EC 4.3.1.19). Catalysed by threonine dehydratase: 119072635, 119074860, 119085107; L-serine/L-threonine ammonia-lyase: 119075550, 119079726, 119079958, 119082974.
* L-Methionine => S-Adenosyl-L-methionine. Orthophosphate + Diphosphate + S-Adenosyl-L-methionine <=> ATP + L-Methionine + H2O (R00177, EC 2.5.1.6). Catalysed by S-adenosylmethionine synthetase: Sam-S (119085898).
* N-Acetylornithine => L-Ornithine. N-Acetylornithine + H2O <=> Acetate + L-Ornithine (R00669, EC 3.5.1.14). Catalysed by aminoacylase: 119069079, 119070819, 119072255, 119073796, 119075842, 119076770, 119077330, 119078571, 119080728, 119080735, 119083576, 119084316.
* L-Arginine => L-Ornithine + Urea. L-Arginine + H2O <=> L-Ornithine + Urea (R00551, EC 3.5.3.1). Catalysed by arginase: arg (119074482).
* O-Phospho-L-homoserine => L-Threonine. O-Phospho-L-homoserine + H2O <=> L-Threonine + Orthophosphate (R01466, EC 4.2.3.1). Catalysed by threonine synthase: 119080473.
* D-Fructose 6-phosphate <=> D-Fructose 1,6-bisphosphate. ATP + D-Fructose 6-phosphate <=> ADP + D-Fructose 1,6-bisphosphate (R00756, EC 2.7.1.11). Catalysed by 6-phosphofructokinase 1: Pfk (119073997).
* D-Fructose 1,6-bisphosphate <=> D-Glyceraldehyde 3-phosphate. D-Fructose 1,6-bisphosphate <=> Glycerone phosphate + D-Glyceraldehyde 3-phosphate (R01068, EC 4.1.2.13). Catalysed by fructose-bisphosphate aldolase, class I: 119066266.
* Phenylpyruvate => L-Phenylalanine. L-Phenylalanine + 2-Oxoglutarate <=> Phenylpyruvate + L-Glutamate (R00694, EC 2.6.1.1). Catalysed by aspartate aminotransferase, cytoplasmic: Got1 (119067787); aspartate aminotransferase, mitochondrial: Got2 (119083201); bifunctional aspartate aminotransferase and glutamate/aspartate-prephenate aminotransferase: 119079593.
* 3-(4-Hydroxyphenyl)pyruvate => L-Tyrosine. L-Tyrosine + 2-Oxoglutarate <=> 3-(4-Hydroxyphenyl)pyruvate + L-Glutamate (R00734, EC 2.6.1.1). Catalysed by aspartate aminotransferase, cytoplasmic: Got1; aspartate aminotransferase, mitochondrial: Got2; bifunctional aspartate aminotransferase and glutamate/aspartate-prephenate aminotransferase: 119079593.
* Prephenate => L-Arogenate. Oxaloacetate + L-Arogenate <=> L-Aspartate + Prephenate (R01731, EC 2.6.1.78). Catalysed by bifunctional aspartate aminotransferase and glutamate/aspartate-prephenate aminotransferase: 119079593.
* Prephenate => L-Arogenate. L-Arogenate + 2-Oxoglutarate <=> Prephenate + L-Glutamate (R07276, EC 2.6.1.79). Catalysed by bifunctional aspartate aminotransferase and glutamate/aspartate-prephenate aminotransferase: 119079593.
* O-Acetyl-L-serine + Hydrogen sulfide => L-Cysteine. O-Acetyl-L-serine + Hydrogen sulfide <=> L-Cysteine + Acetate (R00897, EC 2.5.1.47). Catalysed by cysteine synthase: 119076859, 119084468.
* D-Ribose 5-phosphate => 5-Phospho-alpha-D-ribose 1-diphosphate. ATP + D-Ribose 5-phosphate <=> AMP + 5-Phospho-alpha-D-ribose 1-diphosphate (R01049, EC 2.7.6.1). Catalysed by ribose-phosphate pyrophosphokinase: 119082191, 119083449.
* Pyruvate => Oxaloacetate. ATP + Pyruvate + HCO3- <=> ADP + Orthophosphate + Oxaloacetate (R00344, EC 6.4.1.1). Catalysed by pyruvate carboxylase: PCB (119074379).
* L-Aspartate <=> Oxaloacetate. L-Aspartate + 2-Oxoglutarate <=> Oxaloacetate + L-Glutamate (R00355, EC 2.6.1.1). Catalysed by aspartate aminotransferase, cytoplasmic: Got1; aspartate aminotransferase, mitochondrial: Got2.
* L-Aspartate => L-Asparagine. ATP + L-Aspartate + L-Glutamine + H2O <=> AMP + Diphosphate + L-Asparagine + L-Glutamate (R00578, EC 6.3.5.4). Catalysed by asparagine synthase (glutamine-hydrolysing): 119070373, AsnS (119071399).
* L-Glutamate => L-Glutamine. ATP + L-Glutamate + Ammonia <=> ADP + Orthophosphate + L-Glutamine (R00253, EC 6.3.1.2). Catalysed by glutamine synthetase: Gs1 (119066267), Gs2 (119068775), 119081681.
* L-Threonine <=> Glycine. L-Threonine <=> Glycine + Acetaldehyde (R00751, EC 4.1.2.48). Catalysed by threonine aldolase: 119070468.
* L-Serine => Pyruvate. L-Serine <=> Pyruvate + Ammonia (R00220, EC 4.3.1.17, 4.3.1.19). Catalysed by threonine dehydratase: 119072635, 119074860, 119085107; L-serine/L-threonine ammonia-lyase: 119075550, 119079726, 119079958, 119082974.
* 2-Oxoglutarate <=> L-Glutamate. L-Alanine + 2-Oxoglutarate <=> Pyruvate + L-Glutamate (R00258, EC 2.6.1.2). Catalysed by alanine transaminase: 119084761.
* (S)-1-Pyrroline-5-carboxylate => L-Proline. L-Proline + NAD+ <=> (S)-1-Pyrroline-5-carboxylate + NADH + H+ (R01248, EC 1.5.1.2). Catalysed by pyrroline-5-carboxylate reductase: P5cr-2, P5cr.
* O-Phospho-L-serine => L-Cysteine. O-Phospho-L-serine + Hydrogen sulfide <=> L-Cysteine + Orthophosphate (R07274, EC 2.5.1.47). Catalysed by cysteine synthase: 119076859, 119084468.
* L-Phenylalanine => L-Tyrosine. Tetrahydrobiopterin + L-Phenylalanine + Oxygen <=> Dihydrobiopterin + L-Tyrosine + H2O (R01795, EC 1.14.16.1). Catalysed by phenylalanine-4-hydroxylase: Hn (119073536).
* L-Leucine <=> 4-Methyl-2-oxopentanoate. L-Leucine + 2-Oxoglutarate <=> 4-Methyl-2-oxopentanoate + L-Glutamate (R01090, EC 2.6.1.42). Catalysed by branched-chain amino acid aminotransferase: Bcat.

Other genes on the map:
* 119080661: glutamate synthase 1 [NADH], chloroplastic isoform X1 [K00264; EC 1.4.1.14]

Modules complete in this genome:
* Serine biosynthesis, glycerate-3P => serine (M00020)
* Cysteine biosynthesis, homocysteine + serine => cysteine (M00338)
* Citrate cycle, first carbon oxidation, oxaloacetate => 2-oxoglutarate (M00010)
* Glycolysis, core module involving three-carbon compounds (M00002)
* PRPP biosynthesis, ribose-5P => PRPP (M00005)
* Pentose phosphate pathway, non-oxidative phase, fructose-6P => ribose-5P (M00007)
* Proline biosynthesis, glutamate => proline (M00015)
